One subsystem of 1496.5998.PATRIC.KEGGprot.bhi (csbl/cdifficile_diet_interactions), a genome-scale metabolic model of an organism or community that the file does not name: 28 reactions and 66 genes.
The model file names no subsystems; reactions are grouped by the subsystem or pathway that their identifiers have in BiGG, VMH, KEGG or MetaCyc, so a group may be only a fragment of its pathway.
The model names genes by KEGG entries, such as aqt:FN924_15425. These are probably homologs, not this organism's own genes.

1. ATP:alpha-D-glucose 6-phosphotransferase, EC 2.7.1.1, 2.7.1.2
   ATP + ALPHA-D-GLUCOSE <=> 6-O-phosphonato-alpha-D-glucopyranose + ADP + H+  (cytosol)
   Genes: aqt:FN924_15425 or mfla:GO485_10425 or pnr:AT302_01195 or bce:BC0441 or myl:C3E77_01360 or cdf:CD630_24590 or upv:EJN92_03410 or vil:CFK37_10350 or masw:AM586_23275 or plw:D5F53_09795

2. Protein-N(pai)-phosphohistidine:sugar N(pai)-phosphotransferase, EC 2.7.1.69
   Protein N-pros-phosphohistidine + ALPHA-D-GLUCOSE <=> Protein histidine + 6-O-phosphonato-alpha-D-glucopyranose  (cytosol)
   Genes: cdf:CD630_30300 or cdf:CD630_30270 or cdf:CD630_26670 or vta:B1055 or cdf:CD630_13360 or pdc:CDIF630_03341 or cdf:CD630_25120 or cdf:CD630_31030 or cdf:CD630_25100

3. Protein-N(pai)-phosphohistidine:sugar N(pai)-phosphotransferase, EC 2.7.1.69
   Ursin + Protein N-pros-phosphohistidine <=> Arbutin-6P + Protein histidine  (cytosol)
   Genes: sod:Sant_P0089 or cdf:CD630_30270 or pdc:CDIF630_03341 or cdf:CD630_25120 or cdf:CD630_31030

4. Arbutin 6-phosphate glucohydrolase, EC 3.2.1.86
   Arbutin-6P + H2O <=> Quinol + beta-D-Glucose 6-phosphate  (cytosol)
   Genes: cdf:CD630_30960 or cdf:CD630_03890 or pdc:CDIF630_03362 or cdf:CD630_31240 or cdf:CD630_28820 or cdc:CD196_2927 or cdf:CD630_31150 or cdf:CD630_08180 or cdf:CD630_30950

5. Glucokinase, EC 2.7.1.1, 2.7.1.2
   beta-D-Glucose + ATP <=> beta-D-Glucose 6-phosphate + ADP + H+  (cytosol)
   Genes: aqt:FN924_15425 or mfla:GO485_10425 or pnr:AT302_01195 or bce:BC0441 or myl:C3E77_01360 or cdf:CD630_24590 or upv:EJN92_03410 or vil:CFK37_10350 or masw:AM586_23275 or plw:D5F53_09795

6. Salicin 6-phosphate glucohydrolase, EC 3.2.1.86
   Salicin-6P + H2O <=> Saligenin + beta-D-Glucose 6-phosphate  (cytosol)
   Genes: cdf:CD630_30960 or cdf:CD630_03890 or pdc:CDIF630_03362 or cdf:CD630_31240 or cdf:CD630_28820 or cdc:CD196_2927 or cdf:CD630_31150 or cdf:CD630_08180 or cdf:CD630_30950

7. Glucose-6-Phosphate Isomerase, EC 5.1.3.15, 5.3.1.9
   D-glucose-6-phosphate <=> beta-D-Glucose 6-phosphate  (cytosol)
   Genes: cdf:CD630_32850

8. Glucose-6-Phosphate Isomerase, EC 5.3.1.9
   beta-D-Glucose 6-phosphate <=> D-fructose-6-phosphate  (cytosol)
   Genes: cdf:CD630_32850

9. Protein-N(pai)-phosphohistidine:sugar N(pai)-phosphotransferase, EC 2.7.1.69
   Salicin + Protein N-pros-phosphohistidine <=> Salicin-6P + Protein histidine  (cytosol)
   Genes: sod:Sant_P0089 or cdf:CD630_30270 or pdc:CDIF630_03341 or cdf:CD630_25120 or cdf:CD630_31030

10. RXN-6182, EC 5.3.1.9
   6-O-phosphonato-alpha-D-glucopyranose <=> 6-O-phosphonato-beta-D-fructofuranose  (cytosol)
   Genes: cdf:CD630_32850

11. 6-phosphofructokinase, EC 2.7.1.11
   ATP + 6-O-phosphonato-beta-D-fructofuranose <=> 1,6-di-O-phosphonato-beta-D-fructofuranose + ADP + H+  (cytosol)
   Genes: cdf:CD630_33950 or pdc:CDIF630_03359 or cdf:CD630_31100

12. 1,6-Diphosphofructose aldolase, EC 4.1.2.13
   1,6-di-O-phosphonato-beta-D-fructofuranose <=> Glycerone-phosphate + Glyceraldehyde3-phosphate  (cytosol)
   Genes: cdf:CD630_31350 or cdc:CD196_0388

13. Triosephosphate Isomerase, EC 5.3.1.1
   Glyceraldehyde3-phosphate <=> Glycerone-phosphate  (cytosol)
   Genes: cdf:CD630_31720

14. 3-phosphoglyceraldehyde dehydrogenase, EC 1.2.1.12, 1.2.1.59
   NAD + Phosphate + Glyceraldehyde3-phosphate <=> 1,3-Bisphospho-D-glycerate + NADH + H+  (cytosol)
   Genes: cdf:CD630_31740 or pdc:CDIF630_01964

15. 3-PGK, EC 2.7.2.3
   ATP + 3-Phosphoglycerate <=> ADP + 1,3-Bisphospho-D-glycerate  (cytosol)
   Genes: dsd:GD606_04755 or cdf:CD630_31730

16. D-glyceraldehyde 3-phosphate:NADP+ oxidoreductase, EC 1.2.1.9
   H2O + NADP + Glyceraldehyde3-phosphate <=> NADPH + 2 H+ + 3-Phosphoglycerate  (cytosol)
   Genes: cdf:CD630_05800

17. D-fructose 1,6-diphosphatase, EC 3.1.3.11
   H2O + 1,6-di-O-phosphonato-beta-D-fructofuranose <=> Phosphate + 6-O-phosphonato-beta-D-fructofuranose  (cytosol)
   Genes: cdf:CD630_11910

18. pyruvate synthase, EC 1.2.7.-, 1.2.7.1
   CoA + Pyruvate + 2 Oxidizedferredoxin <=> CO2 + Acetyl-CoA + H+ + 2 Reducedferredoxin  (cytosol)
   Genes: cdf:CD630_01160 or pfu:PF1771 or pdc:CDIF630_02431 or pdc:CDIF630_02670 or pdc:CDIF630_02671 or cdf:CD630_01170 or cdf:CD630_21980 or cdf:CD630_26820

19. DIHYDLIPACETRANS-RXN, EC 2.3.1.12
   Acetyl-CoA + Dihydrolipoamide <=> S-Acetyldihydrolipoamide + CoA  (cytosol)
   Genes: cdf:CD630_00380

20. Acetate--Coa Ligase (Adp-Forming), EC 6.2.1.13
   ATP + CoA + Acetate <=> ADP + Phosphate + Acetyl-CoA  (cytosol)
   Genes: tgg:A3K92_07265

21. Phosphoglucomutase, EC 5.4.2.2, 5.4.2.5
   Glucose-1-phosphate <=> D-glucose-6-phosphate  (cytosol)
   Genes: cdf:CD630_27800 or cdf:CD630_15770 or salx:SALLE_v1c03860

22. Enzyme N6-(Dihydrolipoyl)Lysine:Nad+ Oxidoreductase; Dihydrolipoyl Dehydrogenase, EC 1.8.1.4
   Dihydrolipoamide-E + NAD <=> Enzyme N6-(lipoyl)lysine + NADH + H+  (cytosol)
   Genes: cdf:CD630_07230 or cdc:CD196_0040

23. ALCOHOL-DEHYDROG-RXN, EC 1.1.1.1, 1.1.1.71
   Ethanol + NAD <=> Acetaldehyde + NADH + H+  (cytosol)
   Genes: toc:Toce_0214 or cdf:CD630_03340 or pdc:CDIF630_03291 or phy:AJ81_06075 or pdc:CDIF630_03250

24. Aldehyde Dehydrogenase, Putative (Aldh), EC 1.2.1.3, 1.2.1.5
   H2O + NAD + Acetaldehyde <=> NADH + Acetate + 2 H+  (cytosol)
   Genes: cdf:CD630_22060

25. Itp:Oxaloacetate Carboxy-Lyase (Adding Itp; Phosphoenolpyruvate-Forming), EC 4.1.1.32
   Oxaloacetate + ITP => CO2 + Phosphoenolpyruvate + IDP  (cytosol)
   Genes: tbm:BK010_04020

26. Gtp:Oxaloacetate Carboxy-Lyase (Adding Gtp;Phosphoenolpyruvate-Forming), EC 4.1.1.32
   Oxaloacetate + GTP <=> CO2 + GDP + Phosphoenolpyruvate  (cytosol)
   Genes: tbm:BK010_04020

27. 14-3-2-protein, EC 4.2.1.11
   2-Phospho-D-glycerate <=> H2O + Phosphoenolpyruvate  (cytosol)
   Genes: cdf:CD630_31700

28. Aldose 1-epimerase, EC 5.1.3.3
   D-Glucose <=> beta-D-Glucose  (cytosol)
   Genes: synp:Syn7502_02178

Genes: aqt:FN924_15425, mfla:GO485_10425, pnr:AT302_01195, bce:BC0441, myl:C3E77_01360, cdf:CD630_24590, upv:EJN92_03410, vil:CFK37_10350, masw:AM586_23275, plw:D5F53_09795, cdf:CD630_01160, pfu:PF1771, pdc:CDIF630_02431, pdc:CDIF630_02670, pdc:CDIF630_02671, cdf:CD630_01170, cdf:CD630_21980, cdf:CD630_26820, cdf:CD630_33950, pdc:CDIF630_03359, cdf:CD630_31100, cdf:CD630_27800, cdf:CD630_15770, salx:SALLE_v1c03860, cdf:CD630_30960, cdf:CD630_03890, pdc:CDIF630_03362, cdf:CD630_31240, cdf:CD630_28820, cdc:CD196_2927, cdf:CD630_31150, cdf:CD630_08180, cdf:CD630_30950, cdf:CD630_31350, cdc:CD196_0388, sod:Sant_P0089, cdf:CD630_30270, pdc:CDIF630_03341, cdf:CD630_25120, cdf:CD630_31030, cdf:CD630_07230, cdc:CD196_0040, toc:Toce_0214, cdf:CD630_03340, pdc:CDIF630_03291, phy:AJ81_06075, pdc:CDIF630_03250, cdf:CD630_31740, pdc:CDIF630_01964, cdf:CD630_05800, tbm:BK010_04020, cdf:CD630_11910, synp:Syn7502_02178, cdf:CD630_30300, cdf:CD630_26670, vta:B1055, cdf:CD630_13360, cdf:CD630_25100, cdf:CD630_32850, cdf:CD630_00380, cdf:CD630_22060, dsd:GD606_04755, cdf:CD630_31730, tgg:A3K92_07265, cdf:CD630_31700, cdf:CD630_31720

Subsystem: Glycolysis / Gluconeogenesis